One subsystem of ecModel_batch (SysBioChalmers/EnzymeConstrained_humanModels), a genome-scale metabolic model of Homo sapiens: 438 reactions and 4 genes (part 2 of 3).

- 0.0095785 prot_P33121 [extracellular] + pmet_HMR_2964 [endoplasmic reticulum] → (6Z,9Z)-octadecadienoyl-CoA [endoplasmic reticulum] + AMP [endoplasmic reticulum] + PPi [endoplasmic reticulum]. (No3), encoded by ACSL1.
- AMP + nonadecanoyl-CoA + PPi → pmet_HMR_2965 in the endoplasmic reticulum. (arm), encoded by ACSL4 or ACSL3 or ACSL1.
- 0.00023148 prot_O60488 [extracellular] + pmet_HMR_2965 [endoplasmic reticulum] → ATP [endoplasmic reticulum] + CoA [endoplasmic reticulum] + nonadecylic acid [endoplasmic reticulum]. (No1), encoded by ACSL4.
- ATP + CoA + nonadecylic acid → pmet_HMR_2965_REV in the endoplasmic reticulum. (reversible) (arm), encoded by ACSL4 or ACSL3 or ACSL1.
- 0.0095785 prot_O60488 [extracellular] + pmet_HMR_2965_REV [endoplasmic reticulum] → AMP [endoplasmic reticulum] + nonadecanoyl-CoA [endoplasmic reticulum] + PPi [endoplasmic reticulum]. (reversible) (No1), encoded by ACSL4.
- 0.0095785 prot_O95573 [extracellular] + pmet_HMR_2965_REV [endoplasmic reticulum] → AMP [endoplasmic reticulum] + nonadecanoyl-CoA [endoplasmic reticulum] + PPi [endoplasmic reticulum]. (reversible) (No2), encoded by ACSL3.
- 0.0095785 prot_P33121 [extracellular] + pmet_HMR_2965_REV [endoplasmic reticulum] → AMP [endoplasmic reticulum] + nonadecanoyl-CoA [endoplasmic reticulum] + PPi [endoplasmic reticulum]. (reversible) (No3), encoded by ACSL1.
- 0.00023148 prot_O95573 [extracellular] + pmet_HMR_2965 [endoplasmic reticulum] → ATP [endoplasmic reticulum] + CoA [endoplasmic reticulum] + nonadecylic acid [endoplasmic reticulum]. (No2), encoded by ACSL3.
- 0.00023148 prot_P33121 [extracellular] + pmet_HMR_2965 [endoplasmic reticulum] → ATP [endoplasmic reticulum] + CoA [endoplasmic reticulum] + nonadecylic acid [endoplasmic reticulum]. (No3), encoded by ACSL1.
- AMP + eicosanoyl-CoA + PPi → pmet_HMR_2966 in the endoplasmic reticulum. (arm), encoded by ACSL4 or ACSL3 or ACSL1.
- 0.00023148 prot_O60488 [extracellular] + pmet_HMR_2966 [endoplasmic reticulum] → ATP [endoplasmic reticulum] + CoA [endoplasmic reticulum] + eicosanoate [endoplasmic reticulum]. (No1), encoded by ACSL4.
- ATP + CoA + eicosanoate → pmet_HMR_2966_REV in the endoplasmic reticulum. (reversible) (arm), encoded by ACSL4 or ACSL3 or ACSL1.
- 0.0095785 prot_O60488 [extracellular] + pmet_HMR_2966_REV [endoplasmic reticulum] → AMP [endoplasmic reticulum] + eicosanoyl-CoA [endoplasmic reticulum] + PPi [endoplasmic reticulum]. (reversible) (No1), encoded by ACSL4.
- 0.0095785 prot_O95573 [extracellular] + pmet_HMR_2966_REV [endoplasmic reticulum] → AMP [endoplasmic reticulum] + eicosanoyl-CoA [endoplasmic reticulum] + PPi [endoplasmic reticulum]. (reversible) (No2), encoded by ACSL3.
- 0.0095785 prot_P33121 [extracellular] + pmet_HMR_2966_REV [endoplasmic reticulum] → AMP [endoplasmic reticulum] + eicosanoyl-CoA [endoplasmic reticulum] + PPi [endoplasmic reticulum]. (reversible) (No3), encoded by ACSL1.
- 0.00023148 prot_O95573 [extracellular] + pmet_HMR_2966 [endoplasmic reticulum] → ATP [endoplasmic reticulum] + CoA [endoplasmic reticulum] + eicosanoate [endoplasmic reticulum]. (No2), encoded by ACSL3.
- 0.00023148 prot_P33121 [extracellular] + pmet_HMR_2966 [endoplasmic reticulum] → ATP [endoplasmic reticulum] + CoA [endoplasmic reticulum] + eicosanoate [endoplasmic reticulum]. (No3), encoded by ACSL1.
- (11Z)-eicosenoyl-CoA + AMP + PPi → pmet_HMR_2967 in the endoplasmic reticulum. (arm), encoded by ACSL4 or ACSL3 or ACSL1.
- 0.00023148 prot_O60488 [extracellular] + pmet_HMR_2967 [endoplasmic reticulum] → ATP [endoplasmic reticulum] + cis-gondoic acid [endoplasmic reticulum] + CoA [endoplasmic reticulum]. (No1), encoded by ACSL4.
- ATP + cis-gondoic acid + CoA → pmet_HMR_2967_REV in the endoplasmic reticulum. (reversible) (arm), encoded by ACSL4 or ACSL3 or ACSL1.
- 0.0095785 prot_O60488 [extracellular] + pmet_HMR_2967_REV [endoplasmic reticulum] → (11Z)-eicosenoyl-CoA [endoplasmic reticulum] + AMP [endoplasmic reticulum] + PPi [endoplasmic reticulum]. (reversible) (No1), encoded by ACSL4.
- 0.0095785 prot_O95573 [extracellular] + pmet_HMR_2967_REV [endoplasmic reticulum] → (11Z)-eicosenoyl-CoA [endoplasmic reticulum] + AMP [endoplasmic reticulum] + PPi [endoplasmic reticulum]. (reversible) (No2), encoded by ACSL3.
- 0.0095785 prot_P33121 [extracellular] + pmet_HMR_2967_REV [endoplasmic reticulum] → (11Z)-eicosenoyl-CoA [endoplasmic reticulum] + AMP [endoplasmic reticulum] + PPi [endoplasmic reticulum]. (reversible) (No3), encoded by ACSL1.
- 0.00023148 prot_O95573 [extracellular] + pmet_HMR_2967 [endoplasmic reticulum] → ATP [endoplasmic reticulum] + cis-gondoic acid [endoplasmic reticulum] + CoA [endoplasmic reticulum]. (No2), encoded by ACSL3.
- 0.00023148 prot_P33121 [extracellular] + pmet_HMR_2967 [endoplasmic reticulum] → ATP [endoplasmic reticulum] + cis-gondoic acid [endoplasmic reticulum] + CoA [endoplasmic reticulum]. (No3), encoded by ACSL1.
- (13Z)-eicosenoic acid + ATP + CoA → pmet_HMR_2968 in the endoplasmic reticulum. (arm), encoded by ACSL4 or ACSL3 or ACSL1.
- 0.0095785 prot_O60488 [extracellular] + pmet_HMR_2968 [endoplasmic reticulum] → (13Z)-eicosenoyl-CoA [endoplasmic reticulum] + AMP [endoplasmic reticulum] + PPi [endoplasmic reticulum]. (No1), encoded by ACSL4.
- (13Z)-eicosenoyl-CoA + AMP + PPi → pmet_HMR_2968_REV in the endoplasmic reticulum. (reversible) (arm), encoded by ACSL4 or ACSL3 or ACSL1.
- 0.00023148 prot_O60488 [extracellular] + pmet_HMR_2968_REV [endoplasmic reticulum] → (13Z)-eicosenoic acid [endoplasmic reticulum] + ATP [endoplasmic reticulum] + CoA [endoplasmic reticulum]. (reversible) (No1), encoded by ACSL4.
- 0.00023148 prot_O95573 [extracellular] + pmet_HMR_2968_REV [endoplasmic reticulum] → (13Z)-eicosenoic acid [endoplasmic reticulum] + ATP [endoplasmic reticulum] + CoA [endoplasmic reticulum]. (reversible) (No2), encoded by ACSL3.
- 0.00023148 prot_P33121 [extracellular] + pmet_HMR_2968_REV [endoplasmic reticulum] → (13Z)-eicosenoic acid [endoplasmic reticulum] + ATP [endoplasmic reticulum] + CoA [endoplasmic reticulum]. (reversible) (No3), encoded by ACSL1.
- 0.0095785 prot_O95573 [extracellular] + pmet_HMR_2968 [endoplasmic reticulum] → (13Z)-eicosenoyl-CoA [endoplasmic reticulum] + AMP [endoplasmic reticulum] + PPi [endoplasmic reticulum]. (No2), encoded by ACSL3.
- 0.0095785 prot_P33121 [extracellular] + pmet_HMR_2968 [endoplasmic reticulum] → (13Z)-eicosenoyl-CoA [endoplasmic reticulum] + AMP [endoplasmic reticulum] + PPi [endoplasmic reticulum]. (No3), encoded by ACSL1.
- 9-eicosenoic acid + ATP + CoA → pmet_HMR_2969 in the endoplasmic reticulum. (arm), encoded by ACSL4 or ACSL3 or ACSL1.
- 0.0095785 prot_O60488 [extracellular] + pmet_HMR_2969 [endoplasmic reticulum] → 9-eicosenoyl-CoA [endoplasmic reticulum] + AMP [endoplasmic reticulum] + PPi [endoplasmic reticulum]. (No1), encoded by ACSL4.
- 9-eicosenoyl-CoA + AMP + PPi → pmet_HMR_2969_REV in the endoplasmic reticulum. (reversible) (arm), encoded by ACSL4 or ACSL3 or ACSL1.
- 0.00023148 prot_O60488 [extracellular] + pmet_HMR_2969_REV [endoplasmic reticulum] → 9-eicosenoic acid [endoplasmic reticulum] + ATP [endoplasmic reticulum] + CoA [endoplasmic reticulum]. (reversible) (No1), encoded by ACSL4.
- 0.00023148 prot_O95573 [extracellular] + pmet_HMR_2969_REV [endoplasmic reticulum] → 9-eicosenoic acid [endoplasmic reticulum] + ATP [endoplasmic reticulum] + CoA [endoplasmic reticulum]. (reversible) (No2), encoded by ACSL3.
- 0.00023148 prot_P33121 [extracellular] + pmet_HMR_2969_REV [endoplasmic reticulum] → 9-eicosenoic acid [endoplasmic reticulum] + ATP [endoplasmic reticulum] + CoA [endoplasmic reticulum]. (reversible) (No3), encoded by ACSL1.
- 0.0095785 prot_O95573 [extracellular] + pmet_HMR_2969 [endoplasmic reticulum] → 9-eicosenoyl-CoA [endoplasmic reticulum] + AMP [endoplasmic reticulum] + PPi [endoplasmic reticulum]. (No2), encoded by ACSL3.
- 0.0095785 prot_P33121 [extracellular] + pmet_HMR_2969 [endoplasmic reticulum] → 9-eicosenoyl-CoA [endoplasmic reticulum] + AMP [endoplasmic reticulum] + PPi [endoplasmic reticulum]. (No3), encoded by ACSL1.
- (8Z,11Z)-eicosadienoyl-CoA + AMP + PPi → pmet_HMR_2970 in the endoplasmic reticulum. (arm), encoded by ACSL4 or ACSL3 or ACSL1.
- 0.00023148 prot_O60488 [extracellular] + pmet_HMR_2970 [endoplasmic reticulum] → 8,11-eicosadienoic acid [endoplasmic reticulum] + ATP [endoplasmic reticulum] + CoA [endoplasmic reticulum]. (No1), encoded by ACSL4.
- 8,11-eicosadienoic acid + ATP + CoA → pmet_HMR_2970_REV in the endoplasmic reticulum. (reversible) (arm), encoded by ACSL4 or ACSL3 or ACSL1.
- 0.0095785 prot_O60488 [extracellular] + pmet_HMR_2970_REV [endoplasmic reticulum] → (8Z,11Z)-eicosadienoyl-CoA [endoplasmic reticulum] + AMP [endoplasmic reticulum] + PPi [endoplasmic reticulum]. (reversible) (No1), encoded by ACSL4.
- 0.0095785 prot_O95573 [extracellular] + pmet_HMR_2970_REV [endoplasmic reticulum] → (8Z,11Z)-eicosadienoyl-CoA [endoplasmic reticulum] + AMP [endoplasmic reticulum] + PPi [endoplasmic reticulum]. (reversible) (No2), encoded by ACSL3.
- 0.0095785 prot_P33121 [extracellular] + pmet_HMR_2970_REV [endoplasmic reticulum] → (8Z,11Z)-eicosadienoyl-CoA [endoplasmic reticulum] + AMP [endoplasmic reticulum] + PPi [endoplasmic reticulum]. (reversible) (No3), encoded by ACSL1.
- 0.00023148 prot_O95573 [extracellular] + pmet_HMR_2970 [endoplasmic reticulum] → 8,11-eicosadienoic acid [endoplasmic reticulum] + ATP [endoplasmic reticulum] + CoA [endoplasmic reticulum]. (No2), encoded by ACSL3.
- 0.00023148 prot_P33121 [extracellular] + pmet_HMR_2970 [endoplasmic reticulum] → 8,11-eicosadienoic acid [endoplasmic reticulum] + ATP [endoplasmic reticulum] + CoA [endoplasmic reticulum]. (No3), encoded by ACSL1.
- (5Z,8Z,11Z)-eicosatrienoyl-CoA + AMP + H+ + PPi → pmet_HMR_2971 in the endoplasmic reticulum. (arm), encoded by ACSL4 or ACSL3 or ACSL1.
- 0.00023148 prot_O60488 [extracellular] + pmet_HMR_2971 [endoplasmic reticulum] → ATP [endoplasmic reticulum] + CoA [endoplasmic reticulum] + mead acid [endoplasmic reticulum]. (No1), encoded by ACSL4.
- ATP + CoA + mead acid → pmet_HMR_2971_REV in the endoplasmic reticulum. (reversible) (arm), encoded by ACSL4 or ACSL3 or ACSL1.
- 0.0095785 prot_O60488 [extracellular] + pmet_HMR_2971_REV [endoplasmic reticulum] → (5Z,8Z,11Z)-eicosatrienoyl-CoA [endoplasmic reticulum] + AMP [endoplasmic reticulum] + H+ [endoplasmic reticulum] + PPi [endoplasmic reticulum]. (reversible) (No1), encoded by ACSL4.
- 0.0095785 prot_O95573 [extracellular] + pmet_HMR_2971_REV [endoplasmic reticulum] → (5Z,8Z,11Z)-eicosatrienoyl-CoA [endoplasmic reticulum] + AMP [endoplasmic reticulum] + H+ [endoplasmic reticulum] + PPi [endoplasmic reticulum]. (reversible) (No2), encoded by ACSL3.
- 0.0095785 prot_P33121 [extracellular] + pmet_HMR_2971_REV [endoplasmic reticulum] → (5Z,8Z,11Z)-eicosatrienoyl-CoA [endoplasmic reticulum] + AMP [endoplasmic reticulum] + H+ [endoplasmic reticulum] + PPi [endoplasmic reticulum]. (reversible) (No3), encoded by ACSL1.
- 0.00023148 prot_O95573 [extracellular] + pmet_HMR_2971 [endoplasmic reticulum] → ATP [endoplasmic reticulum] + CoA [endoplasmic reticulum] + mead acid [endoplasmic reticulum]. (No2), encoded by ACSL3.
- 0.00023148 prot_P33121 [extracellular] + pmet_HMR_2971 [endoplasmic reticulum] → ATP [endoplasmic reticulum] + CoA [endoplasmic reticulum] + mead acid [endoplasmic reticulum]. (No3), encoded by ACSL1.
- AMP + heneicosanoyl-CoA + PPi → pmet_HMR_2972 in the endoplasmic reticulum. (arm), encoded by ACSL4 or ACSL3 or ACSL1.
- 0.00023148 prot_O60488 [extracellular] + pmet_HMR_2972 [endoplasmic reticulum] → ATP [endoplasmic reticulum] + CoA [endoplasmic reticulum] + henicosanoic acid [endoplasmic reticulum]. (No1), encoded by ACSL4.
- ATP + CoA + henicosanoic acid → pmet_HMR_2972_REV in the endoplasmic reticulum. (reversible) (arm), encoded by ACSL4 or ACSL3 or ACSL1.
- 0.0095785 prot_O60488 [extracellular] + pmet_HMR_2972_REV [endoplasmic reticulum] → AMP [endoplasmic reticulum] + heneicosanoyl-CoA [endoplasmic reticulum] + PPi [endoplasmic reticulum]. (reversible) (No1), encoded by ACSL4.
- 0.0095785 prot_O95573 [extracellular] + pmet_HMR_2972_REV [endoplasmic reticulum] → AMP [endoplasmic reticulum] + heneicosanoyl-CoA [endoplasmic reticulum] + PPi [endoplasmic reticulum]. (reversible) (No2), encoded by ACSL3.
- 0.0095785 prot_P33121 [extracellular] + pmet_HMR_2972_REV [endoplasmic reticulum] → AMP [endoplasmic reticulum] + heneicosanoyl-CoA [endoplasmic reticulum] + PPi [endoplasmic reticulum]. (reversible) (No3), encoded by ACSL1.
- 0.00023148 prot_O95573 [extracellular] + pmet_HMR_2972 [endoplasmic reticulum] → ATP [endoplasmic reticulum] + CoA [endoplasmic reticulum] + henicosanoic acid [endoplasmic reticulum]. (No2), encoded by ACSL3.
- 0.00023148 prot_P33121 [extracellular] + pmet_HMR_2972 [endoplasmic reticulum] → ATP [endoplasmic reticulum] + CoA [endoplasmic reticulum] + henicosanoic acid [endoplasmic reticulum]. (No3), encoded by ACSL1.
- AMP + docosanoyl-CoA + PPi → pmet_HMR_2973 in the endoplasmic reticulum. (arm), encoded by ACSL4 or ACSL3 or ACSL1.
- 0.00023148 prot_O60488 [extracellular] + pmet_HMR_2973 [endoplasmic reticulum] → ATP [endoplasmic reticulum] + behenic acid [endoplasmic reticulum] + CoA [endoplasmic reticulum]. (No1), encoded by ACSL4.
- ATP + behenic acid + CoA → pmet_HMR_2973_REV in the endoplasmic reticulum. (reversible) (arm), encoded by ACSL4 or ACSL3 or ACSL1.
- 0.0095785 prot_O60488 [extracellular] + pmet_HMR_2973_REV [endoplasmic reticulum] → AMP [endoplasmic reticulum] + docosanoyl-CoA [endoplasmic reticulum] + PPi [endoplasmic reticulum]. (reversible) (No1), encoded by ACSL4.
- 0.0095785 prot_O95573 [extracellular] + pmet_HMR_2973_REV [endoplasmic reticulum] → AMP [endoplasmic reticulum] + docosanoyl-CoA [endoplasmic reticulum] + PPi [endoplasmic reticulum]. (reversible) (No2), encoded by ACSL3.
- 0.0095785 prot_P33121 [extracellular] + pmet_HMR_2973_REV [endoplasmic reticulum] → AMP [endoplasmic reticulum] + docosanoyl-CoA [endoplasmic reticulum] + PPi [endoplasmic reticulum]. (reversible) (No3), encoded by ACSL1.
- 0.00023148 prot_O95573 [extracellular] + pmet_HMR_2973 [endoplasmic reticulum] → ATP [endoplasmic reticulum] + behenic acid [endoplasmic reticulum] + CoA [endoplasmic reticulum]. (No2), encoded by ACSL3.
- 0.00023148 prot_P33121 [extracellular] + pmet_HMR_2973 [endoplasmic reticulum] → ATP [endoplasmic reticulum] + behenic acid [endoplasmic reticulum] + CoA [endoplasmic reticulum]. (No3), encoded by ACSL1.
- (13Z)-docosenoyl-CoA + AMP + PPi → pmet_HMR_2974 in the endoplasmic reticulum. (arm), encoded by ACSL4 or ACSL3 or ACSL1.
- 0.00023148 prot_O60488 [extracellular] + pmet_HMR_2974 [endoplasmic reticulum] → ATP [endoplasmic reticulum] + cis-erucic acid [endoplasmic reticulum] + CoA [endoplasmic reticulum]. (No1), encoded by ACSL4.
- ATP + cis-erucic acid + CoA → pmet_HMR_2974_REV in the endoplasmic reticulum. (reversible) (arm), encoded by ACSL4 or ACSL3 or ACSL1.
- 0.0095785 prot_O60488 [extracellular] + pmet_HMR_2974_REV [endoplasmic reticulum] → (13Z)-docosenoyl-CoA [endoplasmic reticulum] + AMP [endoplasmic reticulum] + PPi [endoplasmic reticulum]. (reversible) (No1), encoded by ACSL4.
- 0.0095785 prot_O95573 [extracellular] + pmet_HMR_2974_REV [endoplasmic reticulum] → (13Z)-docosenoyl-CoA [endoplasmic reticulum] + AMP [endoplasmic reticulum] + PPi [endoplasmic reticulum]. (reversible) (No2), encoded by ACSL3.
- 0.0095785 prot_P33121 [extracellular] + pmet_HMR_2974_REV [endoplasmic reticulum] → (13Z)-docosenoyl-CoA [endoplasmic reticulum] + AMP [endoplasmic reticulum] + PPi [endoplasmic reticulum]. (reversible) (No3), encoded by ACSL1.
- 0.00023148 prot_O95573 [extracellular] + pmet_HMR_2974 [endoplasmic reticulum] → ATP [endoplasmic reticulum] + cis-erucic acid [endoplasmic reticulum] + CoA [endoplasmic reticulum]. (No2), encoded by ACSL3.
- 0.00023148 prot_P33121 [extracellular] + pmet_HMR_2974 [endoplasmic reticulum] → ATP [endoplasmic reticulum] + cis-erucic acid [endoplasmic reticulum] + CoA [endoplasmic reticulum]. (No3), encoded by ACSL1.
- (11Z)-docosenoyl-CoA + AMP + PPi → pmet_HMR_2975 in the endoplasmic reticulum. (arm), encoded by ACSL4 or ACSL3 or ACSL1.
- 0.00023148 prot_O60488 [extracellular] + pmet_HMR_2975 [endoplasmic reticulum] → ATP [endoplasmic reticulum] + cis-cetoleic acid [endoplasmic reticulum] + CoA [endoplasmic reticulum]. (No1), encoded by ACSL4.
- ATP + cis-cetoleic acid + CoA → pmet_HMR_2975_REV in the endoplasmic reticulum. (reversible) (arm), encoded by ACSL4 or ACSL3 or ACSL1.
- 0.0095785 prot_O60488 [extracellular] + pmet_HMR_2975_REV [endoplasmic reticulum] → (11Z)-docosenoyl-CoA [endoplasmic reticulum] + AMP [endoplasmic reticulum] + PPi [endoplasmic reticulum]. (reversible) (No1), encoded by ACSL4.
- 0.0095785 prot_O95573 [extracellular] + pmet_HMR_2975_REV [endoplasmic reticulum] → (11Z)-docosenoyl-CoA [endoplasmic reticulum] + AMP [endoplasmic reticulum] + PPi [endoplasmic reticulum]. (reversible) (No2), encoded by ACSL3.
- 0.0095785 prot_P33121 [extracellular] + pmet_HMR_2975_REV [endoplasmic reticulum] → (11Z)-docosenoyl-CoA [endoplasmic reticulum] + AMP [endoplasmic reticulum] + PPi [endoplasmic reticulum]. (reversible) (No3), encoded by ACSL1.
- 0.00023148 prot_O95573 [extracellular] + pmet_HMR_2975 [endoplasmic reticulum] → ATP [endoplasmic reticulum] + cis-cetoleic acid [endoplasmic reticulum] + CoA [endoplasmic reticulum]. (No2), encoded by ACSL3.
- 0.00023148 prot_P33121 [extracellular] + pmet_HMR_2975 [endoplasmic reticulum] → ATP [endoplasmic reticulum] + cis-cetoleic acid [endoplasmic reticulum] + CoA [endoplasmic reticulum]. (No3), encoded by ACSL1.
- AMP + PPi + tricosanoyl-CoA → pmet_HMR_2976 in the endoplasmic reticulum. (arm), encoded by ACSL4 or ACSL3 or ACSL1.
- 0.00023148 prot_O60488 [extracellular] + pmet_HMR_2976 [endoplasmic reticulum] → ATP [endoplasmic reticulum] + CoA [endoplasmic reticulum] + tricosanoic acid [endoplasmic reticulum]. (No1), encoded by ACSL4.
- ATP + CoA + tricosanoic acid → pmet_HMR_2976_REV in the endoplasmic reticulum. (reversible) (arm), encoded by ACSL4 or ACSL3 or ACSL1.
- 0.0095785 prot_O60488 [extracellular] + pmet_HMR_2976_REV [endoplasmic reticulum] → AMP [endoplasmic reticulum] + PPi [endoplasmic reticulum] + tricosanoyl-CoA [endoplasmic reticulum]. (reversible) (No1), encoded by ACSL4.
- 0.0095785 prot_O95573 [extracellular] + pmet_HMR_2976_REV [endoplasmic reticulum] → AMP [endoplasmic reticulum] + PPi [endoplasmic reticulum] + tricosanoyl-CoA [endoplasmic reticulum]. (reversible) (No2), encoded by ACSL3.
- 0.0095785 prot_P33121 [extracellular] + pmet_HMR_2976_REV [endoplasmic reticulum] → AMP [endoplasmic reticulum] + PPi [endoplasmic reticulum] + tricosanoyl-CoA [endoplasmic reticulum]. (reversible) (No3), encoded by ACSL1.
- 0.00023148 prot_O95573 [extracellular] + pmet_HMR_2976 [endoplasmic reticulum] → ATP [endoplasmic reticulum] + CoA [endoplasmic reticulum] + tricosanoic acid [endoplasmic reticulum]. (No2), encoded by ACSL3.
- 0.00023148 prot_P33121 [extracellular] + pmet_HMR_2976 [endoplasmic reticulum] → ATP [endoplasmic reticulum] + CoA [endoplasmic reticulum] + tricosanoic acid [endoplasmic reticulum]. (No3), encoded by ACSL1.
- AMP + PPi + tetracosanoyl-CoA → pmet_HMR_2977 in the endoplasmic reticulum. (arm), encoded by ACSL4 or ACSL3 or ACSL1.
- 0.00023148 prot_O60488 [extracellular] + pmet_HMR_2977 [endoplasmic reticulum] → ATP [endoplasmic reticulum] + CoA [endoplasmic reticulum] + lignocerate [endoplasmic reticulum]. (No1), encoded by ACSL4.
- ATP + CoA + lignocerate → pmet_HMR_2977_REV in the endoplasmic reticulum. (reversible) (arm), encoded by ACSL4 or ACSL3 or ACSL1.
- 0.0095785 prot_O60488 [extracellular] + pmet_HMR_2977_REV [endoplasmic reticulum] → AMP [endoplasmic reticulum] + PPi [endoplasmic reticulum] + tetracosanoyl-CoA [endoplasmic reticulum]. (reversible) (No1), encoded by ACSL4.
- 0.0095785 prot_O95573 [extracellular] + pmet_HMR_2977_REV [endoplasmic reticulum] → AMP [endoplasmic reticulum] + PPi [endoplasmic reticulum] + tetracosanoyl-CoA [endoplasmic reticulum]. (reversible) (No2), encoded by ACSL3.
- 0.0095785 prot_P33121 [extracellular] + pmet_HMR_2977_REV [endoplasmic reticulum] → AMP [endoplasmic reticulum] + PPi [endoplasmic reticulum] + tetracosanoyl-CoA [endoplasmic reticulum]. (reversible) (No3), encoded by ACSL1.
- 0.00023148 prot_O95573 [extracellular] + pmet_HMR_2977 [endoplasmic reticulum] → ATP [endoplasmic reticulum] + CoA [endoplasmic reticulum] + lignocerate [endoplasmic reticulum]. (No2), encoded by ACSL3.
- 0.00023148 prot_P33121 [extracellular] + pmet_HMR_2977 [endoplasmic reticulum] → ATP [endoplasmic reticulum] + CoA [endoplasmic reticulum] + lignocerate [endoplasmic reticulum]. (No3), encoded by ACSL1.
- (15Z)-tetracosenoyl-CoA + AMP + PPi → pmet_HMR_2978 in the endoplasmic reticulum. (arm), encoded by ACSL4 or ACSL3 or ACSL1.
- 0.00023148 prot_O60488 [extracellular] + pmet_HMR_2978 [endoplasmic reticulum] → ATP [endoplasmic reticulum] + CoA [endoplasmic reticulum] + nervonic acid [endoplasmic reticulum]. (No1), encoded by ACSL4.
- ATP + CoA + nervonic acid → pmet_HMR_2978_REV in the endoplasmic reticulum. (reversible) (arm), encoded by ACSL4 or ACSL3 or ACSL1.
- 0.0095785 prot_O60488 [extracellular] + pmet_HMR_2978_REV [endoplasmic reticulum] → (15Z)-tetracosenoyl-CoA [endoplasmic reticulum] + AMP [endoplasmic reticulum] + PPi [endoplasmic reticulum]. (reversible) (No1), encoded by ACSL4.
- 0.0095785 prot_O95573 [extracellular] + pmet_HMR_2978_REV [endoplasmic reticulum] → (15Z)-tetracosenoyl-CoA [endoplasmic reticulum] + AMP [endoplasmic reticulum] + PPi [endoplasmic reticulum]. (reversible) (No2), encoded by ACSL3.
- 0.0095785 prot_P33121 [extracellular] + pmet_HMR_2978_REV [endoplasmic reticulum] → (15Z)-tetracosenoyl-CoA [endoplasmic reticulum] + AMP [endoplasmic reticulum] + PPi [endoplasmic reticulum]. (reversible) (No3), encoded by ACSL1.
- 0.00023148 prot_O95573 [extracellular] + pmet_HMR_2978 [endoplasmic reticulum] → ATP [endoplasmic reticulum] + CoA [endoplasmic reticulum] + nervonic acid [endoplasmic reticulum]. (No2), encoded by ACSL3.
- 0.00023148 prot_P33121 [extracellular] + pmet_HMR_2978 [endoplasmic reticulum] → ATP [endoplasmic reticulum] + CoA [endoplasmic reticulum] + nervonic acid [endoplasmic reticulum]. (No3), encoded by ACSL1.
- AMP + hexacosanoyl-CoA + PPi → pmet_HMR_2979 in the endoplasmic reticulum. (arm), encoded by ACSL4 or ACSL3 or ACSL1.
- 0.00023148 prot_O60488 [extracellular] + pmet_HMR_2979 [endoplasmic reticulum] → ATP [endoplasmic reticulum] + cerotic acid [endoplasmic reticulum] + CoA [endoplasmic reticulum]. (No1), encoded by ACSL4.
- ATP + cerotic acid + CoA → pmet_HMR_2979_REV in the endoplasmic reticulum. (reversible) (arm), encoded by ACSL4 or ACSL3 or ACSL1.
- 0.0095785 prot_O60488 [extracellular] + pmet_HMR_2979_REV [endoplasmic reticulum] → AMP [endoplasmic reticulum] + hexacosanoyl-CoA [endoplasmic reticulum] + PPi [endoplasmic reticulum]. (reversible) (No1), encoded by ACSL4.
- 0.0095785 prot_O95573 [extracellular] + pmet_HMR_2979_REV [endoplasmic reticulum] → AMP [endoplasmic reticulum] + hexacosanoyl-CoA [endoplasmic reticulum] + PPi [endoplasmic reticulum]. (reversible) (No2), encoded by ACSL3.
- 0.0095785 prot_P33121 [extracellular] + pmet_HMR_2979_REV [endoplasmic reticulum] → AMP [endoplasmic reticulum] + hexacosanoyl-CoA [endoplasmic reticulum] + PPi [endoplasmic reticulum]. (reversible) (No3), encoded by ACSL1.
- 0.00023148 prot_O95573 [extracellular] + pmet_HMR_2979 [endoplasmic reticulum] → ATP [endoplasmic reticulum] + cerotic acid [endoplasmic reticulum] + CoA [endoplasmic reticulum]. (No2), encoded by ACSL3.
- 0.00023148 prot_P33121 [extracellular] + pmet_HMR_2979 [endoplasmic reticulum] → ATP [endoplasmic reticulum] + cerotic acid [endoplasmic reticulum] + CoA [endoplasmic reticulum]. (No3), encoded by ACSL1.
- AMP + hexacosenoyl-CoA + PPi → pmet_HMR_2980 in the endoplasmic reticulum. (arm), encoded by ACSL4 or ACSL3 or ACSL1.
- 0.00023148 prot_O60488 [extracellular] + pmet_HMR_2980 [endoplasmic reticulum] → ATP [endoplasmic reticulum] + CoA [endoplasmic reticulum] + ximenic acid [endoplasmic reticulum]. (No1), encoded by ACSL4.
- ATP + CoA + ximenic acid → pmet_HMR_2980_REV in the endoplasmic reticulum. (reversible) (arm), encoded by ACSL4 or ACSL3 or ACSL1.
- 0.0095785 prot_O60488 [extracellular] + pmet_HMR_2980_REV [endoplasmic reticulum] → AMP [endoplasmic reticulum] + hexacosenoyl-CoA [endoplasmic reticulum] + PPi [endoplasmic reticulum]. (reversible) (No1), encoded by ACSL4.
- 0.0095785 prot_O95573 [extracellular] + pmet_HMR_2980_REV [endoplasmic reticulum] → AMP [endoplasmic reticulum] + hexacosenoyl-CoA [endoplasmic reticulum] + PPi [endoplasmic reticulum]. (reversible) (No2), encoded by ACSL3.
- 0.0095785 prot_P33121 [extracellular] + pmet_HMR_2980_REV [endoplasmic reticulum] → AMP [endoplasmic reticulum] + hexacosenoyl-CoA [endoplasmic reticulum] + PPi [endoplasmic reticulum]. (reversible) (No3), encoded by ACSL1.
- 0.00023148 prot_O95573 [extracellular] + pmet_HMR_2980 [endoplasmic reticulum] → ATP [endoplasmic reticulum] + CoA [endoplasmic reticulum] + ximenic acid [endoplasmic reticulum]. (No2), encoded by ACSL3.
- 0.00023148 prot_P33121 [extracellular] + pmet_HMR_2980 [endoplasmic reticulum] → ATP [endoplasmic reticulum] + CoA [endoplasmic reticulum] + ximenic acid [endoplasmic reticulum]. (No3), encoded by ACSL1.
- AMP + linolenoyl-CoA + PPi → pmet_HMR_2981 in the endoplasmic reticulum. (arm), encoded by ACSL4 or ACSL3 or ACSL1.
- 0.00023148 prot_O60488 [extracellular] + pmet_HMR_2981 [endoplasmic reticulum] → ATP [endoplasmic reticulum] + CoA [endoplasmic reticulum] + linolenate [endoplasmic reticulum]. (No1), encoded by ACSL4.
- ATP + CoA + linolenate → pmet_HMR_2981_REV in the endoplasmic reticulum. (reversible) (arm), encoded by ACSL4 or ACSL3 or ACSL1.
- 0.0095785 prot_O60488 [extracellular] + pmet_HMR_2981_REV [endoplasmic reticulum] → AMP [endoplasmic reticulum] + linolenoyl-CoA [endoplasmic reticulum] + PPi [endoplasmic reticulum]. (reversible) (No1), encoded by ACSL4.
- 0.0095785 prot_O95573 [extracellular] + pmet_HMR_2981_REV [endoplasmic reticulum] → AMP [endoplasmic reticulum] + linolenoyl-CoA [endoplasmic reticulum] + PPi [endoplasmic reticulum]. (reversible) (No2), encoded by ACSL3.
- 0.0095785 prot_P33121 [extracellular] + pmet_HMR_2981_REV [endoplasmic reticulum] → AMP [endoplasmic reticulum] + linolenoyl-CoA [endoplasmic reticulum] + PPi [endoplasmic reticulum]. (reversible) (No3), encoded by ACSL1.
- 0.00023148 prot_O95573 [extracellular] + pmet_HMR_2981 [endoplasmic reticulum] → ATP [endoplasmic reticulum] + CoA [endoplasmic reticulum] + linolenate [endoplasmic reticulum]. (No2), encoded by ACSL3.
- 0.00023148 prot_P33121 [extracellular] + pmet_HMR_2981 [endoplasmic reticulum] → ATP [endoplasmic reticulum] + CoA [endoplasmic reticulum] + linolenate [endoplasmic reticulum]. (No3), encoded by ACSL1.
- (6Z,9Z,12Z,15Z)-octadecatetraenoyl-CoA + AMP + PPi → pmet_HMR_2982 in the endoplasmic reticulum. (arm), encoded by ACSL4 or ACSL3 or ACSL1.
- 0.00023148 prot_O60488 [extracellular] + pmet_HMR_2982 [endoplasmic reticulum] → ATP [endoplasmic reticulum] + CoA [endoplasmic reticulum] + stearidonic acid [endoplasmic reticulum]. (No1), encoded by ACSL4.
- ATP + CoA + stearidonic acid → pmet_HMR_2982_REV in the endoplasmic reticulum. (reversible) (arm), encoded by ACSL4 or ACSL3 or ACSL1.
- 0.0095785 prot_O60488 [extracellular] + pmet_HMR_2982_REV [endoplasmic reticulum] → (6Z,9Z,12Z,15Z)-octadecatetraenoyl-CoA [endoplasmic reticulum] + AMP [endoplasmic reticulum] + PPi [endoplasmic reticulum]. (reversible) (No1), encoded by ACSL4.
- 0.0095785 prot_O95573 [extracellular] + pmet_HMR_2982_REV [endoplasmic reticulum] → (6Z,9Z,12Z,15Z)-octadecatetraenoyl-CoA [endoplasmic reticulum] + AMP [endoplasmic reticulum] + PPi [endoplasmic reticulum]. (reversible) (No2), encoded by ACSL3.
- 0.0095785 prot_P33121 [extracellular] + pmet_HMR_2982_REV [endoplasmic reticulum] → (6Z,9Z,12Z,15Z)-octadecatetraenoyl-CoA [endoplasmic reticulum] + AMP [endoplasmic reticulum] + PPi [endoplasmic reticulum]. (reversible) (No3), encoded by ACSL1.
- 0.00023148 prot_O95573 [extracellular] + pmet_HMR_2982 [endoplasmic reticulum] → ATP [endoplasmic reticulum] + CoA [endoplasmic reticulum] + stearidonic acid [endoplasmic reticulum]. (No2), encoded by ACSL3.
- 0.00023148 prot_P33121 [extracellular] + pmet_HMR_2982 [endoplasmic reticulum] → ATP [endoplasmic reticulum] + CoA [endoplasmic reticulum] + stearidonic acid [endoplasmic reticulum]. (No3), encoded by ACSL1.
- (8Z,11Z,14Z,17Z)-eicosatetraenoyl-CoA + AMP + PPi → pmet_HMR_2983 in the endoplasmic reticulum. (arm), encoded by ACSL4 or ACSL3 or ACSL1.
- 0.00023148 prot_O60488 [extracellular] + pmet_HMR_2983 [endoplasmic reticulum] → ATP [endoplasmic reticulum] + CoA [endoplasmic reticulum] + omega-3-arachidonic acid [endoplasmic reticulum]. (No1), encoded by ACSL4.
- ATP + CoA + omega-3-arachidonic acid → pmet_HMR_2983_REV in the endoplasmic reticulum. (reversible) (arm), encoded by ACSL4 or ACSL3 or ACSL1.
- 0.0095785 prot_O60488 [extracellular] + pmet_HMR_2983_REV [endoplasmic reticulum] → (8Z,11Z,14Z,17Z)-eicosatetraenoyl-CoA [endoplasmic reticulum] + AMP [endoplasmic reticulum] + PPi [endoplasmic reticulum]. (reversible) (No1), encoded by ACSL4.

Subsystem: Fatty acid activation (endoplasmic reticular)